One subsystem of P. vulgatus H1 (complicatedZ/CGP), a genome-scale metabolic model of an organism or community that the file does not name: 36 reactions and 22 genes.
The model file names no subsystems; reactions are grouped by the subsystem or pathway that their identifiers have in BiGG, VMH, KEGG or MetaCyc, so a group may be only a fragment of its pathway.

reaction | equation | compartment | EC | gene rule | PMID
(3R)-3-Hydroxybutanoyl-[acyl-carrier-protein] hydro-lyase | (R)-3-Hydroxyoctanoyl-[acyl-carrier protein] ⇌ H2O + (2E)-Octenoyl-[acp] | cytosol | 2.3.1.85, 2.3.1.86, 4.2.1.58 | LICJLMOO_01144 | -
Octanoyl-[acyl-carrier protein]:malonyl-CoA C-acyltransferase(decarboxylating, oxoacyl- and enoyl-reducing) | NADH + H+ + (2E)-Octenoyl-[acp] → NAD + Octanoyl-ACP | cytosol | 1.3.1.9, 2.3.1.86 | LICJLMOO_01073 | -
fatty-acyl-ACP hydrolase | H2O + Octanoyl-ACP → H+ + octanoate + ACP | cytosol | 3.1.2.-, 3.1.2.14 | LICJLMOO_01699 | -
[Acyl-carrier-protein] acetyltransferase | CoA + H+ + hexadecanoyl-acp ⇌ Palmitoyl-CoA + ACP | cytosol | - | LICJLMOO_02328 | -
Malonyl-CoA:[acyl-carrier-protein] S-malonyltransferase | H+ + Malonyl-CoA + ACP ⇌ CoA + Malonyl-acyl-carrierprotein- | cytosol | 2.3.1.39, 2.3.1.85, 2.3.1.86 | LICJLMOO_02328 or LICJLMOO_00842 or LICJLMOO_00797 or LICJLMOO_00848 | -
butyryl-[acyl-carrier protein]:malonyl-[acyl-carrier-protein] C-acyltransferase (decarboxylating) | Butyryl-ACP + Malonyl-acyl-carrierprotein- → CO2 + 3-Oxohexanoyl-[acp] + ACP | cytosol | 2.3.1.179, 2.3.1.180, 2.3.1.41 | LICJLMOO_00798 or LICJLMOO_00843 or LICJLMOO_00841 or LICJLMOO_00849 | -
(3R)-3-Hydroxyhexanoyl-[acyl-carrier-protein]:NADP+ oxidoreductase | NADP + D-3-Hydroxyhexanoyl-[acp] ⇌ NADPH + 3-Oxohexanoyl-[acp] | cytosol | 1.1.1.100, 2.3.1.85, 2.3.1.86 | LICJLMOO_01865 | -
acetyl-CoA:[acyl-carrier-protein] S-acetyltransferase | Acetyl-CoA + ACP ⇌ CoA + Acetyl-ACP | cytosol | 2.3.1.179, 2.3.1.180, 2.3.1.38 | LICJLMOO_00842 or LICJLMOO_00797 or LICJLMOO_00848 | -
Acyl-[acyl-carrier-protein]:malonyl-[acyl-carrier-protein] C-acyltransferase (decarboxylating) | Malonyl-acyl-carrierprotein- + Acetyl-ACP → CO2 + Acetoacetyl-ACP + ACP | cytosol | 2.3.1.179, 2.3.1.180, 2.3.1.41 | LICJLMOO_00798 or LICJLMOO_00843 or LICJLMOO_00841 or LICJLMOO_00849 | -
(3R)-3-Hydroxybutanoyl-[acyl-carrier protein]:NADP+ oxidoreductase | NADP + (R)-3-Hydroxybutanoyl-[acyl-carrier protein] ⇌ NADPH + Acetoacetyl-ACP | cytosol | 1.1.1.100, 2.3.1.85, 2.3.1.86 | LICJLMOO_01865 | -
hexanoyl-[acyl-carrier protein]:malonyl-[acyl-carrier-protein] C-acyltransferase (decarboxylating) | H+ + Hexanoyl-ACP + Malonyl-acyl-carrierprotein- → CO2 + 3-oxooctanoyl-acp + ACP | cytosol | 2.3.1.179, 2.3.1.180, 2.3.1.41 | LICJLMOO_00798 or LICJLMOO_00843 or LICJLMOO_00841 or LICJLMOO_00849 | -
(3R)-3-Hydroxyoctanoyl-[acyl-carrier-protein]:NADP+ oxidoreductase | NADP + (R)-3-Hydroxyoctanoyl-[acyl-carrier protein] ⇌ NADPH + H+ + 3-oxooctanoyl-acp | cytosol | 1.1.1.100, 2.3.1.85, 2.3.1.86 | LICJLMOO_01865 | -
FabH | Acetyl-CoA + Malonyl-acyl-carrierprotein- → CoA + CO2 + Acetoacetyl-ACP | cytosol | 2.3.1.180 | LICJLMOO_03908 | -
Decanoyl-[acyl-carrier protein]:malonyl-[acyl-carrier-protein] C-acyltransferase (decarboxylating) | Decanoyl-ACP + Malonyl-acyl-carrierprotein- → CO2 + 3-oxododecanoyl-acp + ACP | cytosol | 2.3.1.179, 2.3.1.180, 2.3.1.41 | LICJLMOO_00798 or LICJLMOO_00843 or LICJLMOO_00841 or LICJLMOO_00849 | -
(3R)-3-Hydroxydodecanoyl-[acyl-carrier-protein]:NADP+ oxidoreductase | NADP + D-3-Hydroxydodecanoyl-[acp] ⇌ NADPH + 3-oxododecanoyl-acp | cytosol | 1.1.1.100, 2.3.1.85, 2.3.1.86 | LICJLMOO_01865 | -
dodecanoyl-[acyl-carrier-protein]:malonyl-[acyl-carrier-protein] C-acyltransferase (decarboxylating) | Dodecanoyl-ACP + Malonyl-acyl-carrierprotein- → CO2 + 3-oxotetradecanoyl-acp + ACP | cytosol | 2.3.1.179, 2.3.1.180, 2.3.1.41 | LICJLMOO_00798 or LICJLMOO_00843 or LICJLMOO_00841 or LICJLMOO_00849 | -
(3R)-3-Hydroxytetradecanoyl-[acyl-carrier-protein]:NADP+ oxidoreductase | NADP + HMA ⇌ NADPH + 3-oxotetradecanoyl-acp | cytosol | 1.1.1.100, 2.3.1.85, 2.3.1.86 | LICJLMOO_01865 | -
Tetradecanoyl-[acyl-carrier protein]:malonyl-[acyl-carrier-protein] C-acyltransferase (decarboxylating) | Myristoyl-ACP + Malonyl-acyl-carrierprotein- → CO2 + 3-oxohexadecanoyl-acp + ACP | cytosol | 2.3.1.179, 2.3.1.180, 2.3.1.41 | LICJLMOO_00798 or LICJLMOO_00843 or LICJLMOO_00841 or LICJLMOO_00849 | -
(3R)-3-Hydroxypalmitoyl-[acyl-carrier-protein]:NADP+ oxidoreductase | NADP + R-3-hydroxypalmitoyl-acyl-carrierprotein- ⇌ NADPH + 3-oxohexadecanoyl-acp | cytosol | 1.1.1.100, 2.3.1.85, 2.3.1.86 | LICJLMOO_01865 | -
Octanoyl-[acyl-carrier protein]:malonyl-[acyl-carrier-protein] C-acyltransferase (decarboxylating) | Octanoyl-ACP + Malonyl-acyl-carrierprotein- → CO2 + 3-oxodecanoyl-acp + ACP | cytosol | 2.3.1.179, 2.3.1.180, 2.3.1.41 | LICJLMOO_00798 or LICJLMOO_00843 or LICJLMOO_00841 or LICJLMOO_00849 | -
(3R)-3-Hydroxydecanoyl-[acyl-carrier-protein]:NADP+ oxidoreductase | NADP + (R)-3-Hydroxydecanoyl-[acyl-carrier protein] ⇌ NADPH + H+ + 3-oxodecanoyl-acp | cytosol | 1.1.1.100, 2.3.1.85, 2.3.1.86 | LICJLMOO_01865 | -
(3R)-3-Hydroxybutanoyl-[acyl-carrier-protein] hydro-lyase | (R)-3-Hydroxybutanoyl-[acyl-carrier protein] ⇌ H2O + But-2-enoyl-[acyl-carrier protein] | cytosol | 4.2.1.58 | LICJLMOO_01144 | -
Butyryl-[acyl-carrier protein]:malonyl-CoA C-acyltransferase(decarboxylating, oxoacyl- and enoyl-reducing) | NADH + 2 H+ + But-2-enoyl-[acyl-carrier protein] → NAD + Butyryl-ACP | cytosol | 1.3.1.9, 2.3.1.86 | LICJLMOO_01073 | -
Decanoyl-[acyl-carrier protein]:malonyl-CoA C-acyltransferase(decarboxylating, oxoacyl- and enoyl-reducing) | NADH + 2 H+ + (2E)-Decenoyl-[acp] → NAD + Decanoyl-ACP | cytosol | 1.3.1.9, 2.3.1.86 | LICJLMOO_01073 | -
fatty-acyl-ACP hydrolase | H2O + Decanoyl-ACP → H+ + Decanoate + ACP | cytosol | 3.1.2.-, 3.1.2.14 | LICJLMOO_01699 | -
(3R)-3-Hydroxybutanoyl-[acyl-carrier-protein] hydro-lyase | D-3-Hydroxyhexanoyl-[acp] ⇌ H2O + (2E)-Hexenoyl-[acp] | cytosol | 2.3.1.85, 2.3.1.86, 4.2.1.58 | LICJLMOO_01144 | -
Hexanoyl-[acyl-carrier protein]:malonyl-CoA C-acyltransferase(decarboxylating, oxoacyl- and enoyl-reducing) | NADH + H+ + (2E)-Hexenoyl-[acp] → NAD + Hexanoyl-ACP | cytosol | 1.3.1.9, 2.3.1.86 | LICJLMOO_01073 | -
(3R)-3-Hydroxybutanoyl-[acyl-carrier-protein] hydro-lyase | D-3-Hydroxydodecanoyl-[acp] ⇌ H2O + (2E)-Dodecenoyl-[acp] | cytosol | 2.3.1.85, 2.3.1.86, 4.2.1.58 | LICJLMOO_01144 | -
Dodecanoyl-[acyl-carrier protein]:malonyl-CoA C-acyltransferase(decarboxylating, oxoacyl- and enoyl-reducing) | NADH + 2 H+ + (2E)-Dodecenoyl-[acp] → NAD + Dodecanoyl-ACP | cytosol | 1.3.1.9, 2.3.1.86 | LICJLMOO_01073 | -
Dodecanoyl-[acyl-carrier-protein] hydrolase | H2O + Dodecanoyl-ACP → H+ + ddca + ACP | cytosol | 3.1.2.14, 3.1.2.21 | LICJLMOO_01699 | -
Acetyl-CoA:carbon-dioxide ligase (ADP-forming) | ATP + Acetyl-CoA + H2CO3 → ADP + Phosphate + H+ + Malonyl-CoA | cytosol | 6.4.1.2 | LICJLMOO_02762 or LICJLMOO_03220 or LICJLMOO_03997 or LICJLMOO_01975 or LICJLMOO_02762 or LICJLMOO_03220 | -
Tetradecanoyl-[acyl-carrier protein]:malonyl-CoA C-acyltransferase(decarboxylating, oxoacyl- and enoyl-reducing) | NADH + 2 H+ + (2E)-Tetradecenoyl-[acp] → NAD + Myristoyl-ACP | cytosol | 1.3.1.9, 2.3.1.86 | LICJLMOO_01073 | -
(3R)-3-Hydroxypalmitoyl-[acyl-carrier-protein] hydro-lyase | R-3-hydroxypalmitoyl-acyl-carrierprotein- ⇌ H2O + (2E)-Hexadecenoyl-[acp] | cytosol | 2.3.1.85, 2.3.1.86, 4.2.1.61 | LICJLMOO_01144 | -
Hexadecanoyl-[acyl-carrier protein]:malonyl-CoA C-acyltransferase(decarboxylating, oxoacyl- and enoyl-reducing) | NADH + H+ + (2E)-Hexadecenoyl-[acp] → NAD + hexadecanoyl-acp | cytosol | 1.3.1.9, 2.3.1.86 | LICJLMOO_01073 | -
Oleoyl-[acyl-carrier-protein] hydrolase | H2O + hexadecanoyl-acp → Palmitate + ACP | cytosol | 2.3.1.85, 3.1.2.14 | LICJLMOO_01699 | -
Palmitate:CoA ligase (AMP-forming) | ATP + CoA + Palmitate → PPi + AMP + H+ + Palmitoyl-CoA | cytosol | 6.2.1.3 | LICJLMOO_00014 or LICJLMOO_02951 or LICJLMOO_00505 or LICJLMOO_03201 or LICJLMOO_02548 | -

Subsystem: Fatty acid biosynthesis